One subsystem of bin83.mdl (vicru93/Community-scale-metabolic-modelling-in-AD), a genome-scale metabolic model of an organism or community that the file does not name: 4 reactions.
The model file names no subsystems; reactions are grouped by the subsystem or pathway that their identifiers have in BiGG, VMH, KEGG or MetaCyc, so a group may be only a fragment of its pathway.

1. pyruvate:pyruvate acetaldehydetransferase (decarboxylating), EC 2.2.1.6
   2 Pyruvate + H+ -> ALCTT + CO2  (cytosol)

2. 2,3-Dihydroxy-3-methylbutanoate:NADP+ oxidoreductase (isomerizing), EC 1.1.1.86
   NADPH + H+ + ALCTT -> NADP + 2,3-Dihydroxy-isovalerate  (cytosol)

3. 2,3-Dihydroxy-3-methylbutanoate hydro-lyase, EC 4.2.1.9
   2,3-Dihydroxy-isovalerate -> 3-Methyl-2-oxobutanoate + H2O  (cytosol)

4. CoA:apo-[acyl-carrier-protein] pantetheinephosphotransferase, EC 2.7.8.7, 2.7.8.-
   CoA + apo-ACP -> Adenosine 3-5-bisphosphate + ACP  (cytosol)

Subsystem: Pantothenate and CoA biosynthesis